Glutamate metabolism in Escherichia coli DEC1E
Subsystem of AGORA2 Escherichia coli DEC1E, a genome-scale metabolic model of Escherichia coli DEC1E, version 2.01. It holds 12 reactions and 21 genes.

- D-Glutamate <-> 5-Oxo-D-proline + H2O in the cytosol. D-Glutamate hydro-lyase (cyclizing), encoded by BF02_RS09400.
- D-Glutamate <-> L-glutamate in the cytosol. glutamate racemase (EC 5.1.1.3), encoded by 868137.3.4708.peg or 868137.3.5211.peg. MetaNetX MNXR31606.
- 4-Aminobutanoate + 2-Oxoglutarate <-> L-glutamate + Succinic semialdehyde in the cytosol. 4-aminobutyrate transaminase (EC 2.6.1.19), encoded by BF02_RS09190. MetaNetX MNXR30569.
- 2-Oxoglutarate + L-alanine <-> L-glutamate + Pyruvate in the cytosol. L-Alanine Transaminase (EC 2.6.1.2), encoded by 868137.3.2845.peg. Rhea 19456; KEGG R00258; MetaNetX MNXR95698.
- ATP + L-glutamate + H+ <-> ADP + L-Glutamyl 1-phosphate in the cytosol. ATP:L-glutamate 1-phosphotransferase, encoded by WP_000111269.1 or BF02_RS07930.
- ATP + L-glutamate + Ammonium -> ADP + L-glutamine + H+ + phosphate in the cytosol. Glutamine Synthetase (EC 6.3.1.2), encoded by 868137.3.4591_18.peg. Rhea 16172; KEGG R00253; MetaNetX MNXR100024.
- L-glutamine + H2O -> L-glutamate + Ammonium in the cytosol. glutaminase (EC 1.4.1.13, 1.4.7.1, 3.5.1.2, 3.5.1.38, 4.3.3.6, 6.3.4.2, 6.3.5.2, 6.3.5.4, 6.3.5.5), encoded by 868137.3.1789.peg or 868137.3.619.peg. Rhea 15892; KEGG R00256; MetaNetX MNXR100030.
- L-glutamate + H+ -> 4-Aminobutanoate + CO2 in the cytosol. Glutamate Decarboxylase (EC 4.1.1.15), encoded by (BF02_RS27065 or BF02_RS04940 or BF02_RS29385) or (WP_001295380.1 or WP_000978626.1). Rhea 17788; KEGG R00261; MetaNetX MNXR95942.
- 2 L-glutamate + NADP+ <-> 2-Oxoglutarate + L-glutamine + H+ + NADPH in the cytosol. L-Glutamate:NADP+ oxidoreductase (transaminating) (EC 1.4.1.13), encoded by (BF02_RS09280 or BF02_RS06235) and BF02_RS06240. MetaNetX MNXR31609.
- 2-Oxoglutarate + L-glutamine + H+ + NADH -> 2 L-glutamate + NAD+ in the cytosol. glutamate synthase (NADH2) (EC 1.4.1.13), encoded by 868137.3.3859_1.peg or 868137.3.3860_2.peg. MetaNetX MNXR31608.
- 1-Pyrroline-5-carboxylate + 2 H2O + NAD+ -> L-glutamate + H+ + NADH in the cytosol. 1-pyrroline-5-carboxylate dehydrogenase (EC 1.5.1.12), encoded by BF02_RS12040. MetaNetX MNXR69619.
- L-Glutamate 5-semialdehyde + H2O + NAD+ -> L-glutamate + 2 H+ + NADH in the cytosol. 1-pyrroline-5-carboxylate dehydrogenase (EC 1.5.1.12), encoded by BF02_RS12040. MetaNetX MNXR32297.

Genes: BF02_RS09190, 868137.3.2845.peg, WP_000111269.1, BF02_RS07930, 868137.3.4591_18.peg, BF02_RS27065, BF02_RS04940, BF02_RS29385, WP_001295380.1, WP_000978626.1, BF02_RS09400, 868137.3.1789.peg, 868137.3.619.peg, BF02_RS09280, BF02_RS06235, BF02_RS06240, 868137.3.4708.peg, 868137.3.5211.peg, 868137.3.3859_1.peg, 868137.3.3860_2.peg, BF02_RS12040